IMP synthesis in an organism or community that the file does not name
Subsystem of Model Exported from COBRA Toolbox (emilpaulitz/PCM), a genome-scale metabolic model of an organism or community that the file does not name. It holds 7 reactions and 6 genes.

1. AICAR transformylase (AICARTf_h), EC 2.1.2.3
   10-Formyltetrahydrofolate + 5-amino-1-(5-phospho-D-ribosyl)imidazole-4-carboxamide + 11.551 prot_G00438 -> 5,6,7,8-Tetrahydrofolate + 5-Formamidoimidazole-4-carboxamide ribotide  (chloroplast)
   Genes: ATBur_0_2G33890

2. PRAM_GAR lygase (PRAGL_h), EC 6.3.4.13
   Adenosine 5-triphosphate + Glycine + 5-phospho-beta-D-ribosylaminium + 1.86004 prot_G00290 -> Adenosine 5-diphosphate + Orthophosphate + H+, proton + 5-phosphoribosylglycineamide  (chloroplast)
   Genes: ATBur_0_1G18650

3. MTHF_nfgar formyltransferase (MTHFT_h), EC 2.1.2.2
   10-Formyltetrahydrofolate + 5-phosphoribosylglycineamide + 0.186917 prot_G00250 -> H+, proton + 5,6,7,8-Tetrahydrofolate + 5-phosphoribosyl-formylglycinamide  (chloroplast)
   Genes: ATBur_0_1G37750

4. FGAM_L-glutamate amido-ligase (FGAMAL_h), EC 6.3.5.3
   H2O, water + Adenosine 5-triphosphate + Glutamine + 5-phosphoribosyl-formylglycinamide + 713.739 prot_G00301 -> Adenosine 5-diphosphate + Orthophosphate + Glutamate + H+, proton + 5-phosphoribosyl-N-formyl glycineamidine  (chloroplast)
   Genes: ATBur_0_1G66410

5. 2-Formamido-5-phospo-ribosyl acetamide cyclo-ligase (FPAL_h), EC 6.3.3.1
   Adenosine 5-triphosphate + 5-phosphoribosyl-N-formyl glycineamidine + 2.395 prot_G00881 -> Adenosine 5-diphosphate + Orthophosphate + H+, proton + 5-Aminoimidazole ribonucleotide  (chloroplast)
   Genes: ATBur_0_3G50240

6. PIMCAR carboxy-lyase (PIMCARCL_h), EC 4.1.1.21
   5-Aminoimidazole ribonucleotide + CO2, carbon dioxide + 0.209747 prot_G00463 -> H+, proton + 5-amino-1-(5-phosphonato-D-ribosyl)imidazolium-4-carboxylate  (chloroplast)
   Genes: ATBur_0_2G36410

7. SAICAR synthetase (SAICARS_h), EC 6.3.2.6
   Adenosine 5-triphosphate + Aspartate + 5-amino-1-(5-phosphonato-D-ribosyl)imidazolium-4-carboxylate + 0.44804 prot_standard -> Adenosine 5-diphosphate + Orthophosphate + 2 H+, proton + (2S)-2-[5-amino-1-(5-O-phosphonato-beta-D-ribosyl)imidazole-4-carboxamido]succinate  (chloroplast)

Genes: ATBur_0_2G33890, ATBur_0_1G66410, ATBur_0_3G50240, ATBur_0_1G37750, ATBur_0_2G36410, ATBur_0_1G18650